Cardiolipin Biosynthesis CL(i-14:0/i-16:0/i-17:0/21:0) (SMP0570326)

Organism: Bos taurus
Category: Metabolite Pathway / Metabolic
Propagated by homology from SMP0447867

Summary
Cardiolipin (CL) is an important component of the inner mitochondrial membrane where it constitutes about 20% of the total lipid composition. It is essential for the optimal function of numerous enzymes that are involved in mitochondrial energy metabolism (Wikipedia). Cardiolipin biosynthesis occurs mainly in the mitochondria, but there also exists an alternative synthesis route for CDP-diacylglycerol that takes place in the endoplasmic reticulum. This second route may supplement this pathway. All membrane-localized enzymes are coloured dark green in the image. First, dihydroxyacetone phosphate (or glycerone phosphate) from glycolysis is used by the cytosolic enzyme glycerol-3-phosphate dehydrogenase [NAD(+)] to synthesize sn-glycerol 3-phosphate. Second, the mitochondrial outer membrane enzyme glycerol-3-phosphate acyltransferase esterifies an acyl-group to the sn-1 position of sn-glycerol 3-phosphate to form 1-acyl-sn-glycerol 3-phosphate (lysophosphatidic acid or LPA). Third, the enzyme 1-acyl-sn-glycerol-3-phosphate acyltransferase converts LPA into phosphatidic acid (PA or 1,2-diacyl-sn-glycerol 3-phosphate) by esterifying an acyl-group to the sn-2 position of the glycerol backbone. PA is then transferred to the inner mitochondrial membrane to continue cardiolipin synthesis. Fourth, magnesium-dependent phosphatidate cytidylyltransferase catalyzes the conversion of PA into CDP-diacylglycerol. Fifth, CDP-diacylglycerol--glycerol-3-phosphate 3-phosphatidyltransferase synthesizes phosphatidylglycerophosphate (PGP). Sixth, phosphatidylglycerophosphatase and protein-tyrosine phosphatase dephosphorylates PGP to form phosphatidylglycerol (PG). Last, cardiolipin synthase catalyzes the synthesis of cardiolipin by transferring a phosphatidyl group from a second CDP-diacylglycerol to PG. It requires a divalent metal cation cofactor.

Reactions among these elements
1. Dihydroxyacetone phosphate + NADH => Glycerol 3-phosphate + NAD; catalysed by Glycerol-3-phosphate dehydrogenase [NAD(+)], cytoplasmic (GPD1)
2. Isotetradecanoyl-CoA + Glycerol 3-phosphate => Coenzyme A + LysoPA(i-14:0/0:0); catalysed by Glycerol-3-phosphate acyltransferase
3. LysoPA(i-14:0/0:0) + Isohexadecanoyl-CoA => PA(i-14:0/i-16:0) + Coenzyme A; catalysed by 1-Acyl-sn-glycerol-3-phosphate acyltransferase epsilon
4. Cytidine triphosphate + PA(i-14:0/i-16:0) => Pyrophosphate + CDP-DG(i-14:0/i-16:0); catalysed by Phosphatidate cytidylyltransferase 2
5. CDP-DG(i-14:0/i-16:0) + Glycerol 3-phosphate => PGP(i-14:0/i-16:0) + Cytidine monophosphate; catalysed by CDP-diacylglycerol--glycerol-3-phosphate 3-phosphatidyltransferase, mitochondrial

Proteins
Glycerol-3-phosphate dehydrogenase [NAD(+)], cytoplasmic (GPD1, Q5EA88); Glycerol-3-phosphate dehydrogenase [NAD(+)], cytoplasmic (GPD1, Q2HJE6); Phosphatidate cytidylyltransferase 2 (CDS2, A0JNC1); CDP-diacylglycerol--glycerol-3-phosphate 3-phosphatidyltransferase, mitochondrial (PGS1, Q2KJ28); Glycerol-3-phosphate acyltransferase; 1-Acyl-sn-glycerol-3-phosphate acyltransferase epsilon; Phosphatidylglycerophosphatase and protein-tyrosine phosphatase 1; Cardiolipin synthase

Genes in the diagram
GPAM, AGPAT4, PTPMT1, CRLS1

Metabolites
CDP-DG(i-14:0/i-16:0); Coenzyme A; Cytidine monophosphate; Cytidine triphosphate; Dihydroxyacetone phosphate; Glycerol 3-phosphate; Hydrogen Ion; Isohexadecanoyl-CoA; Isotetradecanoyl-CoA; LysoPA(i-14:0/0:0); NAD; NADH; PA(i-14:0/i-16:0); PG(16:0/16:0); PGP(i-14:0/i-16:0); Phosphate; Pyrophosphate; Water

References
PMID 16305752, PMID 16276094, PMID 19393038